Cardiolipin Biosynthesis CL(16:0/14:0/18:1(9Z)/16:0) (SMP0205717)

Organism: Homo sapiens
Category: Metabolite Pathway / Metabolic

Reactions among these elements:
1. Dihydroxyacetone phosphate + NADH => Glycerol 3-phosphate + NAD; enzyme: Glycerol-3-phosphate dehydrogenase [NAD(+)], cytoplasmic (GPD1)

Proteins:
Glycerol-3-phosphate dehydrogenase [NAD(+)], cytoplasmic (GPD1, P21695); 1-Acyl-sn-glycerol-3-phosphate acyltransferase epsilon (AGPAT5, Q9NUQ2); Phosphatidate cytidylyltransferase 2 (CDS2, O95674); CDP-diacylglycerol--glycerol-3-phosphate 3-phosphatidyltransferase, mitochondrial (PGS1, Q32NB8); Phosphatidylglycerophosphatase and protein-tyrosine phosphatase 1 (PTPMT1, Q8WUK0); Cardiolipin synthase (CRLS1, Q9UJA2); Glycerol-3-phosphate acyltransferase

Genes in the diagram:
GPAM

Metabolites:
CDP-DG(16:0/14:0); CDP-DG(18:1(9Z)/16:0); Coenzyme A; Cytidine monophosphate; Cytidine triphosphate; Dihydroxyacetone phosphate; Glycerol 3-phosphate; Hydrogen Ion; LysoPA(16:0/0:0); NAD; NADH; PA(16:0/14:0); PG(16:0/16:0); PGP(16:0/14:0); Phosphate; Pyrophosphate; Tetradecanoyl-CoA ; Water

Summary:
Cardiolipin (CL) is an important component of the inner mitochondrial membrane where it constitutes about 20% of the total lipid composition. It is essential for the optimal function of numerous enzymes that are involved in mitochondrial energy metabolism (Wikipedia). Cardiolipin biosynthesis occurs mainly in the mitochondria, but there also exists an alternative synthesis route for CDP-diacylglycerol that takes place in the endoplasmic reticulum. This second route may supplement this pathway. All membrane-localized enzymes are coloured dark green in the image. First, dihydroxyacetone phosphate (or glycerone phosphate) from glycolysis is used by the cytosolic enzyme glycerol-3-phosphate dehydrogenase [NAD(+)] to synthesize sn-glycerol 3-phosphate. Second, the mitochondrial outer membrane enzyme glycerol-3-phosphate acyltransferase esterifies an acyl-group to the sn-1 position of sn-glycerol 3-phosphate to form 1-acyl-sn-glycerol 3-phosphate (lysophosphatidic acid or LPA). Third, the enzyme 1-acyl-sn-glycerol-3-phosphate acyltransferase converts LPA into phosphatidic acid (PA or 1,2-diacyl-sn-glycerol 3-phosphate) by esterifying an acyl-group to the sn-2 position of the glycerol backbone. PA is then transferred to the inner mitochondrial membrane to continue cardiolipin synthesis. Fourth, magnesium-dependent phosphatidate cytidylyltransferase catalyzes the conversion of PA into CDP-diacylglycerol. Fifth, CDP-diacylglycerol--glycerol-3-phosphate 3-phosphatidyltransferase synthesizes phosphatidylglycerophosphate (PGP). Sixth, phosphatidylglycerophosphatase and protein-tyrosine phosphatase dephosphorylates PGP to form phosphatidylglycerol (PG). Last, cardiolipin synthase catalyzes the synthesis of cardiolipin by transferring a phosphatidyl group from a second CDP-diacylglycerol to PG. It requires a divalent metal cation cofactor.

References:
PMID 16678169, PMID 21173190, PMID 22409430, PMID 16460752, PMID 24549054, PMID 7772607, PMID 14702039, PMID 17974005